One subsystem of Generated from BioCyc Pathway/Genome Database (SystemsBioinformatics/pub-data), a genome-scale metabolic model of Lactiplantibacillus plantarum WCFS1: 7 reactions and 4 genes.

1. D-Glyceraldehyde-3-phosphate:NAD+ oxidoreductase(phosphorylating), EC 1.2.1.12
   D-glyceraldehyde 3-phosphate + NAD+ + phosphate ⇌ 3-phospho-D-glyceroyl-phosphate + NADH + H+  (CCO-CYTOSOL)
   Note: BIOCYC: GAPOXNPHOSPHN-RXN

2. ATP:3-phospho-D-glycerate 1-phosphotransferase, EC 2.7.2.3
   3-phospho-D-glycerate + ATP ⇌ 3-phospho-D-glyceroyl-phosphate + ADP  (CCO-CYTOSOL)
   Genes: lp_0790
   Note: BIOCYC: PHOSGLYPHOS-RXN

3. 2PGADEHYDRAT-RXN, EC 4.2.1.11
   2-phospho-D-glycerate ⇌ phosphoenolpyruvate + H2O  (CCO-CYTOSOL)
   Genes: (lp_0792) or (lp_1920)
   Note: BIOCYC: 2PGADEHYDRAT-RXN

4. ATP:pyruvate O2-phosphotransferase, EC 2.7.1.40
   phosphoenolpyruvate + H+ + ADP → pyruvate + ATP  (CCO-CYTOSOL)
   Genes: lp_1897
   Note: BIOCYC: PEPDEPHOS-RXN

5. 2-Phospho-D-glycerate 2,3-phosphomutase, EC 5.4.2.11
   2-phospho-D-glycerate ⇌ 3-phospho-D-glycerate  (CCO-CYTOSOL)
   Note: BIOCYC: RXN-15513

6. RXN-15511
   a [protein]-L-histidine + 2,3-diphospho-D-glycerate ⇌ a [protein]-Npi-phospho-L-histidine + 3-phospho-D-glycerate  (CCO-CYTOSOL)
   Note: BIOCYC: RXN-15511

7. RXN-15510
   a [protein]-Npi-phospho-L-histidine + 2-phospho-D-glycerate ⇌ a [protein]-L-histidine + 2,3-diphospho-D-glycerate  (CCO-CYTOSOL)
   Note: BIOCYC: RXN-15510

Subsystem: GLYCOLYSIS, P122-PWY